Generated by homology with MetaCyc database (JunGeng/Microbiota-D3): L-methionine biosynthesis I
Organism: Streptococcus sp. oral taxon 071 str. 73H25AP
4 reactions and 4 genes.

1. homoserine O-succinyltransferase, EC 2.3.1.46
   L-homoserine + succinyl-CoA → CoA + O-succinyl-L-homoserine  (system)
   Genes: WP_001122747.1

2. cystathionine gamma-synthase;cystathionine gamma-lyase;O-succinylhomoserine(thiol)-lyase, EC 2.5.1.48
   L-cysteine + O-succinyl-L-homoserine ⇌ L-cystathionine + H+ + succinate  (system)
   Genes: WP_000032483.1

3. cobalamin-independent homocysteine transmethylase;cobalamin-independent methionine synthase;5-methyltetrahydropteroyltriglutamate:homocysteine S-methyltransferase;homocysteine methyltransferase, EC 2.1.1.14
   5-methyltetrahydropteroyl tri-L-glutamate + L-homocysteine ⇌ tetrahydropteroyl tri-L-glutamate + L-methionine  (system)
   Genes: WP_000108234.1

4. 2-iminopropanoate deaminase, EC 3.5.99.10
   2-iminopropanoate + H2O → ammonium + pyruvate  (system)
   Genes: WP_001140420.1

Genes: WP_001122747.1, WP_000108234.1, WP_001140420.1, WP_000032483.1